Pathway: Metabolic pathways - Candidatus Accumulibacter cognatus (part 2 of 4)
KEGG pathway acog01100
Organism: Candidatus Accumulibacter cognatus (Prokaryotes > Bacteria > Betaproteobacteria > Accumulibacter)
Genes are placed on KEGG's reference pathway by orthology. The organism may not use every step.
Only part of this genome's gene assignments is listed here.

## Biotin biosynthesis, pimeloyl-ACP/CoA => biotin (module M00123, complete in this genome)
Step 4: 7,8-Diaminononanoate <=> Dethiobiotin. ATP + 7,8-Diaminononanoate + CO2 <=> ADP + Orthophosphate + Dethiobiotin (R03182, EC 6.3.3.3). Catalysed by dethiobiotin synthetase: bioD (HWD57_19715).
Step 5: Dethiobiotin <=> Biotin. Dethiobiotin + Sulfur donor + 2 S-Adenosyl-L-methionine + 2 e- + 2 H+ <=> Biotin + 2 L-Methionine + 2 5'-Deoxyadenosine (R01078, EC 2.8.1.6). Catalysed by biotin synthase: bioB (HWD57_13505).

## dTDP-L-Rha biosynthesis, Glc-1P => dTDP-L-Rha (module M00793, complete in this genome)
Step 1: D-Glucose 1-phosphate <=> dTDP-glucose. dTTP + D-Glucose 1-phosphate <=> Diphosphate + dTDP-glucose (R02328, EC 2.7.7.24). Catalysed by glucose-1-phosphate thymidylyltransferase: rfbA (HWD57_08775).
Step 2: dTDP-glucose <=> dTDP-4-oxo-6-deoxy-D-glucose. dTDP-glucose <=> dTDP-4-oxo-6-deoxy-D-glucose + H2O (R06513, EC 4.2.1.46). Catalysed by dTDP-glucose 4,6-dehydratase: rfbB (HWD57_11305).
Step 3: dTDP-4-oxo-6-deoxy-D-glucose <=> dTDP-4-dehydro-beta-L-rhamnose (R06514, EC 5.1.3.13). Catalysed by dTDP-4-dehydrorhamnose 3,5-epimerase: rfbC (HWD57_08780).
Step 4: dTDP-4-dehydro-beta-L-rhamnose <=> dTDP-L-rhamnose. dTDP-L-rhamnose + NADP+ <=> dTDP-4-dehydro-beta-L-rhamnose + NADPH + H+ (R02777, EC 1.1.1.133). Catalysed by dTDP-4-dehydrorhamnose reductase: rfbD (HWD57_11300).

## CMP-KDO biosynthesis, ribulose-5P => CMP-KDO (module M00063, complete in this genome)
Step 1: D-Ribulose 5-phosphate <=> D-Arabinose 5-phosphate. Reaction R01530.
Step 2: D-Arabinose 5-phosphate <=> 3-Deoxy-D-manno-octulosonate 8-phosphate. 3-Deoxy-D-manno-octulosonate 8-phosphate + Orthophosphate <=> Phosphoenolpyruvate + D-Arabinose 5-phosphate + H2O (R03254, EC 2.5.1.55). Catalysed by 2-dehydro-3-deoxyphosphooctonate aldolase (KDO 8-P synthase): kdsA (HWD57_21715).
Step 3: 3-Deoxy-D-manno-octulosonate 8-phosphate <=> 3-Deoxy-D-manno-octulosonate. 3-Deoxy-D-manno-octulosonate 8-phosphate + H2O <=> 3-Deoxy-D-manno-octulosonate + Orthophosphate (R03350, EC 3.1.3.45). Catalysed by 3-deoxy-D-manno-octulosonate 8-phosphate phosphatase (KDO 8-P phosphatase): HWD57_06925.
Step 4: 3-Deoxy-D-manno-octulosonate <=> CMP-3-deoxy-D-manno-octulosonate. CTP + 3-Deoxy-D-manno-octulosonate <=> Diphosphate + CMP-3-deoxy-D-manno-octulosonate (R03351, EC 2.7.7.38). Catalysed by 3-deoxy-manno-octulosonate cytidylyltransferase (CMP-KDO synthetase): kdsB (HWD57_09125).

## ADP-LDmanHep biosynthesis, sedoheptulose-7P => ADP-LDmanHep (module M00064, complete in this genome)
Step 1: Sedoheptulose 7-phosphate <=> D-glycero-beta-D-manno-Heptose 7-phosphate. Reaction R05645.
Step 2: D-glycero-beta-D-manno-Heptose 7-phosphate <=> D-glycero-beta-D-manno-Heptose 1,7-bisphosphate. ATP + D-glycero-beta-D-manno-Heptose 7-phosphate <=> ADP + D-glycero-beta-D-manno-Heptose 1,7-bisphosphate (R05646, EC 2.7.1.167). Catalysed by D-glycero-beta-D-manno-heptose-7-phosphate kinase: rfaE1 (HWD57_01770).
Step 3: D-glycero-beta-D-manno-Heptose 1,7-bisphosphate <=> D-glycero-beta-D-manno-Heptose 1-phosphate. D-glycero-beta-D-manno-Heptose 1,7-bisphosphate + H2O <=> D-glycero-beta-D-manno-Heptose 1-phosphate + Orthophosphate (R05647, EC 3.1.3.82). Catalysed by D-glycero-D-manno-heptose 1,7-bisphosphate phosphatase: gmhB (HWD57_21620).
Step 4: D-glycero-beta-D-manno-Heptose 1-phosphate <=> ADP-D-glycero-beta-D-manno-heptose. Reaction R05644.
Step 5: ADP-D-glycero-beta-D-manno-heptose <=> ADP-L-glycero-beta-D-manno-heptose (R05176, EC 5.1.3.20). Catalysed by ADP-L-glycero-D-manno-heptose 6-epimerase: rfaD (HWD57_01765).

## Pantothenate biosynthesis, valine/L-aspartate => pantothenate (module M00119, complete in this genome)
Step 1: L-Valine <=> 3-Methyl-2-oxobutanoic acid. Reaction R01214 (HWD57_00860), as in step 5 of module M00019.
Step 2: 3-Methyl-2-oxobutanoic acid <=> 2-Dehydropantoate. 5,10-Methylenetetrahydrofolate + 3-Methyl-2-oxobutanoic acid + H2O <=> Tetrahydrofolate + 2-Dehydropantoate (R01226, EC 2.1.2.11). Catalysed by 3-methyl-2-oxobutanoate hydroxymethyltransferase: panB (HWD57_00080).
Step 3: 2-Dehydropantoate <=> (R)-Pantoate. Reaction R02472.
Step 4: New starting compound: L-Aspartate <=> beta-Alanine. Reaction R00489.
Step 5: (R)-Pantoate + beta-Alanine <=> Pantothenate. ATP + (R)-Pantoate + beta-Alanine <=> AMP + Diphosphate + Pantothenate (R02473, EC 6.3.2.1). Catalysed by pantoate--beta-alanine ligase: HWD57_00085.

## Leucine biosynthesis, 2-oxoisovalerate => 2-oxoisocaproate (module M00432, complete in this genome)
Step 1: 3-Methyl-2-oxobutanoic acid + Acetyl-CoA <=> alpha-Isopropylmalate. Reaction R01213.
Step 2: alpha-Isopropylmalate => (2R,3S)-3-Isopropylmalate. alpha-Isopropylmalate <=> 2-Isopropylmaleate + H2O (R03968, EC 4.2.1.33). Catalysed by 3-isopropylmalate/(R)-2-methylmalate dehydratase large subunit: leuC (HWD57_01175); 3-isopropylmalate/(R)-2-methylmalate dehydratase small subunit: leuD (HWD57_01165). Then: (2R,3S)-3-Isopropylmalate <=> 2-Isopropylmaleate + H2O (R04001, EC 4.2.1.33). Catalysed by 3-isopropylmalate/(R)-2-methylmalate dehydratase large subunit: leuC; 3-isopropylmalate/(R)-2-methylmalate dehydratase small subunit: leuD.
Step 3: (2R,3S)-3-Isopropylmalate <=> 4-Methyl-2-oxopentanoate. (2R,3S)-3-Isopropylmalate + NAD+ <=> (2S)-2-Isopropyl-3-oxosuccinate + NADH + H+ (R04426, EC 1.1.1.85). Catalysed by 3-isopropylmalate dehydrogenase: HWD57_03870. Then: 4-Methyl-2-oxopentanoate + CO2 <=> (2S)-2-Isopropyl-3-oxosuccinate (R01652). Non-enzymatic.

## Glycogen biosynthesis, glucose-1P => glycogen/starch (module M00854, complete in this genome)
Step 1: D-Glucose 1-phosphate <=> UDP-glucose. UTP + D-Glucose 1-phosphate <=> Diphosphate + UDP-glucose (R00289, EC 2.7.7.9). Catalysed by UTP--glucose-1-phosphate uridylyltransferase: galU (HWD57_07605).
Step 2: UDP-glucose <=> Amylose. Reaction R00292.
Step 3: From the substrate of step 1: D-Glucose 1-phosphate <=> ADP-glucose. Reaction R00948.
Step 4: ADP-glucose <=> Amylose. ADP-glucose + Amylose <=> ADP + Amylose (R02421, EC 2.4.1.21). Catalysed by starch synthase: glgA (HWD57_11810).
Step 5: Amylose <=> Starch (R02110, EC 2.4.1.18). Catalysed by 1,4-alpha-glucan branching enzyme: glgB (HWD57_14520).

## Cysteine biosynthesis, serine => cysteine (module M00021, complete in this genome)
Step 1: L-Serine <=> O-Acetyl-L-serine. L-Serine + Acetyl-CoA <=> O-Acetyl-L-serine + CoA (R00586, EC 2.3.1.30). Catalysed by serine O-acetyltransferase: cysE (HWD57_01640).
Step 2: O-Acetyl-L-serine + Hydrogen sulfide <=> L-Cysteine. O-Acetyl-L-serine + Hydrogen sulfide <=> L-Cysteine + Acetate (R00897, EC 2.5.1.47). Catalysed by cysteine synthase: cysK (HWD57_06425).

## Phenylalanine biosynthesis, chorismate => phenylpyruvate => phenylalanine (module M00024, complete in this genome)
Step 1: Chorismate <=> Prephenate (R01715, EC 5.4.99.5). Catalysed by chorismate mutase / prephenate dehydratase: pheA (HWD57_01805).
Step 2: Prephenate <=> Phenylpyruvate. Prephenate <=> Phenylpyruvate + H2O + CO2 (R01373, EC 4.2.1.51). Catalysed by chorismate mutase / prephenate dehydratase: pheA.
Step 3: Phenylpyruvate <=> L-Phenylalanine. Reaction R00694.

## Glutathione biosynthesis, glutamate => glutathione (module M00118, complete in this genome)
Step 1: L-Glutamate <=> gamma-L-Glutamyl-L-cysteine. ATP + L-Glutamate + L-Cysteine <=> ADP + Orthophosphate + gamma-L-Glutamyl-L-cysteine (R00894, EC 6.3.2.2). Catalysed by glutamate---cysteine ligase: gshA (HWD57_15480).
Step 2: gamma-L-Glutamyl-L-cysteine <=> Glutathione. ATP + gamma-L-Glutamyl-L-cysteine + Glycine <=> ADP + Orthophosphate + Glutathione (R00497, EC 6.3.2.3). Catalysed by glutathione synthase: gshB (HWD57_15485).

## Assimilatory nitrate reduction, nitrate => ammonia (module M00531, complete in this genome)
Step 1: Nitrate <=> Nitrite. Reaction R00791 or R00794 or R00796 or R00798.
Step 2: Nitrite <=> Ammonia. Ammonia + 3 NAD+ + 2 H2O <=> Nitrite + 3 NADH + 3 H+ (R00787, EC 1.7.1.4). Catalysed by nitrite reductase [NAD(P)H] small subunit: nirD (HWD57_03770). Alternatively: Ammonia + 3 NADP+ + 2 H2O <=> Nitrite + 3 NADPH + 3 H+ (R00789, EC 1.7.1.4). Catalysed by nitrite reductase [NAD(P)H] small subunit: nirD.

## Phosphatidylethanolamine (PE) biosynthesis, PA => PS => PE (module M00093, complete in this genome)
Step 1: Phosphatidate <=> CDP-diacylglycerol. Reaction R01799.
Step 2: CDP-diacylglycerol <=> Phosphatidylserine. CDP-diacylglycerol + L-Serine <=> CMP + Phosphatidylserine (R01800, EC 2.7.8.8). Catalysed by CDP-diacylglycerol---serine O-phosphatidyltransferase: pssA (HWD57_00005).
Step 3: Phosphatidylserine <=> Phosphatidylethanolamine. Phosphatidylserine <=> Phosphatidylethanolamine + CO2 (R02055, EC 4.1.1.65). Catalysed by phosphatidylserine decarboxylase: psd (HWD57_22405).

## Lipoic acid biosynthesis, plants and bacteria, octanoyl-ACP => dihydrolipoyl-E2/H (module M00881, complete in this genome)
Step 1: Octanoyl-[acp] <=> [Lipoyl-carrier protein E2]-N6-octanoyl-L-lysine. Reaction R12427.
Step 2: [Lipoyl-carrier protein E2]-N6-octanoyl-L-lysine <=> Enzyme N6-(dihydrolipoyl)lysine. [Lipoyl-carrier protein E2]-N6-octanoyl-L-lysine + [Fe-S] cluster scaffold protein carrying a [4Fe-4S]2+ cluster + 2 S-Adenosyl-L-methionine + 2 Reduced [2Fe-2S] ferredoxin + 8 H+ <=> Enzyme N6-(dihydrolipoyl)lysine + [Fe-S] cluster scaffold protein + 2 Hydrogen sulfide + 4 Fe2+ + 2 L-Methionine + 2 5'-Deoxyadenosine + 2 Oxidized [2Fe-2S] ferredoxin (R12423, EC 2.8.1.8). Catalysed by lipoyl synthase: lipA (HWD57_15625).
Step 3: From the substrate of step 1: Octanoyl-[acp] <=> [Glycine cleavage system H]-N6-octanoyl-L-lysine. Reaction R12428.
Step 4: [Glycine cleavage system H]-N6-octanoyl-L-lysine <=> Dihydrolipoylprotein. [Glycine cleavage system H]-N6-octanoyl-L-lysine + [Fe-S] cluster scaffold protein carrying a [4Fe-4S]2+ cluster + 2 S-Adenosyl-L-methionine + 2 Reduced [2Fe-2S] ferredoxin + 8 H+ <=> Dihydrolipoylprotein + [Fe-S] cluster scaffold protein + 2 Hydrogen sulfide + 4 Fe2+ + 2 L-Methionine + 2 5'-Deoxyadenosine + 2 Oxidized [2Fe-2S] ferredoxin (R12424, EC 2.8.1.8). Catalysed by lipoyl synthase: lipA.

## Reductive pentose phosphate cycle (Calvin cycle) (module M00165, partly present)
Step 1: CO2 + D-Ribulose 1,5-bisphosphate <=> 3-Phospho-D-glycerate. D-Ribulose 1,5-bisphosphate + CO2 + H2O <=> 2 3-Phospho-D-glycerate (R00024, EC 4.1.1.39). Catalysed by ribulose-bisphosphate carboxylase large chain: HWD57_02215.
Step 2: 3-Phospho-D-glycerate <=> 3-Phospho-D-glyceroyl phosphate. Reaction R01512 (pgk), as in step 4 of module M00003.
Step 3: 3-Phospho-D-glyceroyl phosphate <=> D-Glyceraldehyde 3-phosphate. Reaction R01061 (gap), as in step 5 of module M00003.
Step 4: D-Glyceraldehyde 3-phosphate <=> Glycerone phosphate. Reaction R01015 (HWD57_05585), as in step 6 of module M00003.
Step 5: D-Glyceraldehyde 3-phosphate + Glycerone phosphate <=> D-Fructose 1,6-bisphosphate. Reaction R01068 (fbaA), as in step 7 of module M00003.
Step 6: D-Fructose 1,6-bisphosphate <=> D-Fructose 6-phosphate. Reaction R00762.
Step 7: D-Fructose 6-phosphate + D-Glyceraldehyde 3-phosphate <=> D-Erythrose 4-phosphate + D-Xylulose 5-phosphate (R01067, EC 2.2.1.1). Catalysed by transketolase: tkt (HWD57_06795).
Step 8: D-Erythrose 4-phosphate + Glycerone phosphate <=> Sedoheptulose 1,7-bisphosphate. Sedoheptulose 1,7-bisphosphate <=> Glycerone phosphate + D-Erythrose 4-phosphate (R01829, EC 4.1.2.13). Catalysed by fructose-bisphosphate aldolase, class II: fbaA.
Step 9: From the product of step 7: D-Erythrose 4-phosphate + D-Fructose 6-phosphate <=> Sedoheptulose 7-phosphate + D-Glyceraldehyde 3-phosphate. Reaction R08575.
Step 10: From the product of step 8: Sedoheptulose 1,7-bisphosphate <=> Sedoheptulose 7-phosphate. Reaction R01845.
Step 11: Sedoheptulose 7-phosphate + D-Glyceraldehyde 3-phosphate <=> D-Ribose 5-phosphate + D-Xylulose 5-phosphate (R01641, EC 2.2.1.1). Catalysed by transketolase: tkt.
Step 12: D-Ribose 5-phosphate <=> D-Ribulose 5-phosphate (R01056, EC 5.3.1.6). Catalysed by ribose 5-phosphate isomerase A: rpiA (HWD57_02625).
Step 13: From the product of step 11: D-Xylulose 5-phosphate <=> D-Ribulose 5-phosphate. D-Ribulose 5-phosphate <=> D-Xylulose 5-phosphate (R01529, EC 5.1.3.1). Catalysed by ribulose-phosphate 3-epimerase: rpe (HWD57_05160).
Step 14: D-Ribulose 5-phosphate <=> D-Ribulose 1,5-bisphosphate. Reaction R01523.

## Tetrahydrofolate biosynthesis, GTP => THF (module M00126, partly present)
Step 1: GTP <=> Formamidopyrimidine nucleoside triphosphate. Reaction R00428 (folE), as in step 1 of module M00988.
Step 2: Formamidopyrimidine nucleoside triphosphate <=> 2,5-Diaminopyrimidine nucleoside triphosphate. Reaction R05046 (folE), as in step 2 of module M00988.
Step 3: 2,5-Diaminopyrimidine nucleoside triphosphate <=> 2,5-Diamino-6-(5'-triphosphoryl-3',4'-trihydroxy-2'-oxopentyl)-amino-4-oxopyrimidine. Reaction R05048 (folE), as in step 3 of module M00988.
Step 4: 2,5-Diamino-6-(5'-triphosphoryl-3',4'-trihydroxy-2'-oxopentyl)-amino-4-oxopyrimidine <=> 7,8-Dihydroneopterin 3'-triphosphate. Reaction R04639 (folE), as in step 4 of module M00988.
Step 5: 7,8-Dihydroneopterin 3'-triphosphate <=> Dihydroneopterin phosphate. 7,8-Dihydroneopterin 3'-triphosphate + H2O <=> Dihydroneopterin phosphate + Diphosphate (R04638, EC 3.6.1.67). Catalysed by dihydroneopterin triphosphate diphosphatase: nudB (HWD57_02980).
Step 6: Dihydroneopterin phosphate <=> 7,8-Dihydroneopterin. Reaction R04621.
Step 7: 7,8-Dihydroneopterin <=> 6-(Hydroxymethyl)-7,8-dihydropterin. Reaction R03504.
Step 8: 6-(Hydroxymethyl)-7,8-dihydropterin <=> 6-Hydroxymethyl-7,8-dihydropterin diphosphate. ATP + 6-(Hydroxymethyl)-7,8-dihydropterin <=> AMP + 6-Hydroxymethyl-7,8-dihydropterin diphosphate (R03503, EC 2.7.6.3). Catalysed by 2-amino-4-hydroxy-6-hydroxymethyldihydropteridine diphosphokinase: folK (HWD57_17280).
Step 9: From the product of step 7: 6-(Hydroxymethyl)-7,8-dihydropterin <=> Dihydropteroate. 6-(Hydroxymethyl)-7,8-dihydropterin + 4-Aminobenzoate <=> Dihydropteroate + H2O (R03066, EC 2.5.1.15). Catalysed by dihydropteroate synthase: folP (HWD57_05220).
Step 10: From the product of step 8: 6-Hydroxymethyl-7,8-dihydropterin diphosphate <=> Dihydropteroate. 6-Hydroxymethyl-7,8-dihydropterin diphosphate + 4-Aminobenzoate <=> Diphosphate + Dihydropteroate (R03067, EC 2.5.1.15). Catalysed by dihydropteroate synthase: folP.
Step 11: Dihydropteroate <=> Dihydrofolate. ATP + Dihydropteroate + L-Glutamate <=> ADP + Orthophosphate + Dihydrofolate (R02237, EC 6.3.2.12, 6.3.2.17). Catalysed by dihydrofolate synthase / folylpolyglutamate synthase: folC (HWD57_01090).
Step 12: Dihydrofolate <=> Tetrahydrofolate. Reaction R00936 or R00939.

## Glycolysis (Embden-Meyerhof pathway), glucose => pyruvate (module M00001, partly present)
Step 1: alpha-D-Glucose <=> alpha-D-Glucose 6-phosphate. ATP + alpha-D-Glucose <=> ADP + alpha-D-Glucose 6-phosphate (R01786, EC 2.7.1.2). Catalysed by glucokinase: glk (HWD57_14530).
Step 2: alpha-D-Glucose 6-phosphate <=> D-Fructose 6-phosphate (R13199, EC 5.3.1.9). Catalysed by glucose-6-phosphate isomerase: pgi (HWD57_11825).
Step 3: D-Fructose 6-phosphate <=> D-Fructose 1,6-bisphosphate. Reaction R00756 or R05805.
Step 4: D-Fructose 1,6-bisphosphate <=> Glycerone phosphate + D-Glyceraldehyde 3-phosphate. Reaction R01068 (fbaA), as in step 7 of module M00003.
Step 5: Glycerone phosphate <=> D-Glyceraldehyde 3-phosphate. Reaction R01015 (HWD57_05585), as in step 6 of module M00003.
Step 6: D-Glyceraldehyde 3-phosphate <=> 3-Phospho-D-glyceroyl phosphate. Reaction R01061 (gap), as in step 5 of module M00003.
Step 7: 3-Phospho-D-glyceroyl phosphate <=> 3-Phospho-D-glycerate. Reaction R01512 (pgk), as in step 4 of module M00003.
Step 8: 3-Phospho-D-glycerate <=> 2-Phospho-D-glycerate. Reaction R01518.
Step 9: 2-Phospho-D-glycerate <=> Phosphoenolpyruvate. Reaction R00658 (eno), as in step 2 of module M00003.
Step 10: Phosphoenolpyruvate <=> Pyruvate. Reaction R00200.

## KDO2-lipid A biosynthesis, Raetz pathway, LpxL-LpxM type (module M00060, partly present)
Step 1: UDP-N-acetyl-alpha-D-glucosamine <=> UDP-3-O-(3-hydroxytetradecanoyl)-N-acetylglucosamine. (3R)-3-Hydroxytetradecanoyl-[acyl-carrier protein] + UDP-N-acetyl-alpha-D-glucosamine <=> Acyl-carrier protein + UDP-3-O-(3-hydroxytetradecanoyl)-N-acetylglucosamine (R04567, EC 2.3.1.129). Catalysed by UDP-N-acetylglucosamine acyltransferase: lpxA (HWD57_21015).
Step 2: UDP-3-O-(3-hydroxytetradecanoyl)-N-acetylglucosamine <=> UDP-3-O-(3-hydroxytetradecanoyl)-D-glucosamine. Reaction R04587.
Step 3: UDP-3-O-(3-hydroxytetradecanoyl)-D-glucosamine <=> UDP-2,3-bis(3-hydroxytetradecanoyl)glucosamine. UDP-3-O-(3-hydroxytetradecanoyl)-D-glucosamine + (3R)-3-Hydroxytetradecanoyl-[acyl-carrier protein] <=> UDP-2,3-bis(3-hydroxytetradecanoyl)glucosamine + Acyl-carrier protein (R04550, EC 2.3.1.191). Catalysed by UDP-3-O-[3-hydroxymyristoyl] glucosamine N-acyltransferase: lpxD (HWD57_21005).
Step 4: UDP-2,3-bis(3-hydroxytetradecanoyl)glucosamine <=> Lipid X. Reaction R04549.
Step 5: UDP-2,3-bis(3-hydroxytetradecanoyl)glucosamine + Lipid X <=> Lipid A disaccharide. UDP-2,3-bis(3-hydroxytetradecanoyl)glucosamine + Lipid X <=> UDP + Lipid A disaccharide (R04606, EC 2.4.1.182). Catalysed by lipid-A-disaccharide synthase: lpxB (HWD57_21020).
Step 6: Lipid A disaccharide <=> 2,3,2'3'-Tetrakis(3-hydroxytetradecanoyl)-D-glucosaminyl-1,6-beta-D-glucosamine 1,4'-bisphosphate. Reaction R04657.
Step 7: 2,3,2'3'-Tetrakis(3-hydroxytetradecanoyl)-D-glucosaminyl-1,6-beta-D-glucosamine 1,4'-bisphosphate <=> 3-Deoxy-D-manno-octulosonyl-lipid IV(A). 2,3,2'3'-Tetrakis(3-hydroxytetradecanoyl)-D-glucosaminyl-1,6-beta-D-glucosamine 1,4'-bisphosphate + CMP-3-deoxy-D-manno-octulosonate <=> 3-Deoxy-D-manno-octulosonyl-lipid IV(A) + CMP (R04658, EC 2.4.99.12). Catalysed by 3-deoxy-D-manno-octulosonic-acid transferase: waaA (HWD57_11320).
Step 8: 3-Deoxy-D-manno-octulosonyl-lipid IV(A) <=> KDO2-lipid IVA. 3-Deoxy-D-manno-octulosonyl-lipid IV(A) + CMP-3-deoxy-D-manno-octulosonate <=> KDO2-lipid IVA + CMP (R05074, EC 2.4.99.13). Catalysed by 3-deoxy-D-manno-octulosonic-acid transferase: waaA.
Step 9: KDO2-lipid IVA <=> Lauroyl-KDO2-lipid IV(A). Dodecanoyl-[acyl-carrier protein] + KDO2-lipid IVA <=> Lauroyl-KDO2-lipid IV(A) + Acyl-carrier protein (R05146, EC 2.3.1.241). Catalysed by Kdo2-lipid IVA lauroyltransferase/acyltransferase: HWD57_05610.
Step 10: Lauroyl-KDO2-lipid IV(A) <=> KDO2-lipid A. Reaction R05075.

## Siroheme biosynthesis, glutamyl-tRNA => siroheme (module M00846, partly present)
Step 1: L-Glutamyl-tRNA(Glu) <=> (S)-4-Amino-5-oxopentanoate. Reaction R04109.
Step 2: (S)-4-Amino-5-oxopentanoate <=> 5-Aminolevulinate. Reaction R02272 (hemL), as in step 3 of module M00121.
Step 3: 5-Aminolevulinate <=> Porphobilinogen. Reaction R00036 (hemB), as in step 4 of module M00121.
Step 4: Porphobilinogen <=> Hydroxymethylbilane. Reaction R00084 (hemC), as in step 5 of module M00121.
Step 5: Hydroxymethylbilane <=> Uroporphyrinogen III. Reaction R03165.
Step 6: Uroporphyrinogen III <=> Precorrin 2. 2 S-Adenosyl-L-methionine + Uroporphyrinogen III <=> 2 S-Adenosyl-L-homocysteine + Precorrin 2 (R03194, EC 2.1.1.107). Catalysed by uroporphyrin-III C-methyltransferase / precorrin-2 dehydrogenase / sirohydrochlorin ferrochelatase: cobA (HWD57_01245).
Step 7: Precorrin 2 <=> Sirohydrochlorin. Precorrin 2 + NAD+ <=> Sirohydrochlorin + NADH + H+ (R03947, EC 1.3.1.76). Catalysed by uroporphyrin-III C-methyltransferase / precorrin-2 dehydrogenase / sirohydrochlorin ferrochelatase: cobA.
Step 8: Sirohydrochlorin <=> Siroheme. Siroheme + 2 H+ <=> Fe2+ + Sirohydrochlorin (R02864, EC 4.99.1.4). Catalysed by uroporphyrin-III C-methyltransferase / precorrin-2 dehydrogenase / sirohydrochlorin ferrochelatase: cobA.

## C5 isoprenoid biosynthesis, non-mevalonate pathway (module M00096, partly present)
Step 1: D-Glyceraldehyde 3-phosphate + Pyruvate <=> 1-Deoxy-D-xylulose 5-phosphate. Pyruvate + D-Glyceraldehyde 3-phosphate <=> 1-Deoxy-D-xylulose 5-phosphate + CO2 (R05636, EC 2.2.1.7). Catalysed by 1-deoxy-D-xylulose-5-phosphate synthase: dxs (HWD57_23180).
Step 2: 1-Deoxy-D-xylulose 5-phosphate <=> 2-C-Methyl-D-erythritol 4-phosphate. Reaction R05688.
Step 3: 2-C-Methyl-D-erythritol 4-phosphate <=> 4-(Cytidine 5'-diphospho)-2-C-methyl-D-erythritol. Reaction R05633.
Step 4: 4-(Cytidine 5'-diphospho)-2-C-methyl-D-erythritol <=> 2-Phospho-4-(cytidine 5'-diphospho)-2-C-methyl-D-erythritol. 4-(Cytidine 5'-diphospho)-2-C-methyl-D-erythritol + ATP <=> 2-Phospho-4-(cytidine 5'-diphospho)-2-C-methyl-D-erythritol + ADP (R05634, EC 2.7.1.148). Catalysed by 4-diphosphocytidyl-2-C-methyl-D-erythritol kinase: ispE (HWD57_05115).
Step 5: 2-Phospho-4-(cytidine 5'-diphospho)-2-C-methyl-D-erythritol <=> 2-C-Methyl-D-erythritol 2,4-cyclodiphosphate. Reaction R05637.
Step 6: 2-C-Methyl-D-erythritol 2,4-cyclodiphosphate <=> 1-Hydroxy-2-methyl-2-butenyl 4-diphosphate. 2-C-Methyl-D-erythritol 2,4-cyclodiphosphate + 2 Reduced ferredoxin <=> 1-Hydroxy-2-methyl-2-butenyl 4-diphosphate + H2O + 2 Oxidized ferredoxin (R08689, EC 1.17.7.1). Catalysed by (E)-4-hydroxy-3-methylbut-2-enyl-diphosphate synthase: ispG (HWD57_17515). Alternatively: 1-Hydroxy-2-methyl-2-butenyl 4-diphosphate + H2O + Oxidized flavodoxin <=> 2-C-Methyl-D-erythritol 2,4-cyclodiphosphate + Reduced flavodoxin (R10859, EC 1.17.7.3). Catalysed by (E)-4-hydroxy-3-methylbut-2-enyl-diphosphate synthase: ispG.
Step 7: 1-Hydroxy-2-methyl-2-butenyl 4-diphosphate <=> Isopentenyl diphosphate. 1-Hydroxy-2-methyl-2-butenyl 4-diphosphate + 2 Reduced ferredoxin + 2 H+ <=> Isopentenyl diphosphate + 2 Oxidized ferredoxin + H2O (R05884, EC 1.17.7.4). Catalysed by 4-hydroxy-3-methylbut-2-en-1-yl diphosphate reductase: ispH (HWD57_22825).
Step 8: Isopentenyl diphosphate <=> Dimethylallyl diphosphate. Reaction R01123.

## Pyrimidine deoxyribonucleotide biosynthesis, UDP => dTTP (module M00938, partly present)
Step 1: UDP <=> dUDP. Reaction R02018.
Step 2: dUDP <=> dUTP. ATP + dUDP <=> ADP + dUTP (R02331, EC 2.7.4.6). Catalysed by nucleoside-diphosphate kinase: ndk.
Step 3: dUTP <=> dUMP. dUTP + H2O <=> dUMP + Diphosphate (R02100, EC 3.6.1.23). Catalysed by dUTP diphosphatase: dut (HWD57_18140).
Step 4: dUMP <=> dTMP. 5,10-Methylenetetrahydrofolate + dUMP + NADPH + H+ <=> Tetrahydrofolate + dTMP + NADP+ (R06613, EC 2.1.1.148). Catalysed by thymidylate synthase (FAD): thyX (HWD57_08000).
Step 5: dTMP <=> dTDP. ATP + dTMP <=> ADP + dTDP (R02094, EC 2.7.4.9). Catalysed by dTMP kinase: HWD57_13880.
Step 6: dTDP <=> dTTP. ATP + dTDP <=> ADP + dTTP (R02093, EC 2.7.4.6). Catalysed by nucleoside-diphosphate kinase: ndk.

## Deoxyribonucleotide biosynthesis, ADP/GDP/CDP/UDP => dATP/dGTP/dCTP/dUTP (module M00053, partly present)
Step 1: ADP <=> dADP. Reaction R02017.
Step 2: dADP <=> dATP. ATP + dADP <=> ADP + dATP (R01137, EC 2.7.4.6). Catalysed by nucleoside-diphosphate kinase: ndk.
Step 3: New starting compound: GDP <=> dGDP. Reaction R02019.
Step 4: dGDP <=> dGTP. ATP + dGDP <=> ADP + dGTP (R01857, EC 2.7.4.6). Catalysed by nucleoside-diphosphate kinase: ndk.
Step 5: New starting compound: CDP <=> dCDP. Reaction R02024.
Step 6: dCDP <=> dCTP. ATP + dCDP <=> ADP + dCTP (R02326, EC 2.7.4.6). Catalysed by nucleoside-diphosphate kinase: ndk.
Step 7: New starting compound: UDP <=> dUDP. Reaction R02018.
Step 8: dUDP <=> dUTP. Reaction R02331 (ndk), as in step 2 of module M00938.

## NAD biosynthesis, aspartate => quinolinate => NAD (module M00115, partly present)
Step 1: L-Aspartate <=> Iminoaspartate. L-Aspartate + Oxygen <=> Iminoaspartate + Hydrogen peroxide (R00481, EC 1.4.3.16). Catalysed by L-aspartate oxidase: nadB (HWD57_07600).
Step 2: Iminoaspartate <=> Quinolinate. Quinolinate + 2 H2O + Orthophosphate <=> Iminoaspartate + Glycerone phosphate (R04292, EC 2.5.1.72). Catalysed by quinolinate synthase: nadA (HWD57_14545).
Step 3: Quinolinate <=> Nicotinate D-ribonucleotide. Nicotinate D-ribonucleotide + Diphosphate + CO2 <=> Quinolinate + 5-Phospho-alpha-D-ribose 1-diphosphate (R03348, EC 2.4.2.19). Catalysed by nicotinate-nucleotide pyrophosphorylase (carboxylating): HWD57_13105.
Step 4: Nicotinate D-ribonucleotide <=> Deamino-NAD+. ATP + Nicotinate D-ribonucleotide <=> Diphosphate + Deamino-NAD+ (R03005, EC 2.7.7.18). Catalysed by nicotinate-nucleotide adenylyltransferase: nadD (HWD57_04115).
Step 5: Deamino-NAD+ <=> NAD+. Reaction R00189 or R00257.

## Molybdenum cofactor biosynthesis, GTP => molybdenum cofactor (module M00880, partly present)
Step 1: GTP <=> (8S)-3',8-Cyclo-7,8-dihydroguanosine 5'-triphosphate. GTP + S-Adenosyl-L-methionine + Reduced acceptor <=> (8S)-3',8-Cyclo-7,8-dihydroguanosine 5'-triphosphate + 5'-Deoxyadenosine + L-Methionine + Acceptor (R09394, EC 4.1.99.22). Catalysed by GTP 3',8-cyclase: moaA (HWD57_09930).
Step 2: (8S)-3',8-Cyclo-7,8-dihydroguanosine 5'-triphosphate <=> Precursor Z. (8S)-3',8-Cyclo-7,8-dihydroguanosine 5'-triphosphate + H2O <=> Precursor Z + Diphosphate (R11372, EC 4.6.1.17). Catalysed by cyclic pyranopterin monophosphate synthase: moaC (HWD57_18930).
Step 3: Precursor Z <=> Molybdopterin. Precursor Z + 2 Thiocarboxy-[sulfur-carrier protein] <=> Molybdopterin + 2 Sulfur-carrier protein (R09395, EC 2.8.1.12). Catalysed by molybdopterin synthase catalytic subunit: moaE (HWD57_21340).
Step 4: Molybdopterin <=> Adenylated molybdopterin. ATP + Molybdopterin <=> Diphosphate + Adenylated molybdopterin (R09726, EC 2.7.7.75). Catalysed by molybdopterin adenylyltransferase: mog (HWD57_08815).
Step 5: Adenylated molybdopterin <=> Molybdoenzyme molybdenum cofactor. Reaction R09735.

## Adenine ribonucleotide degradation, AMP => Urate (module M00958, partly present)
Step 1: AMP <=> IMP. Reaction R00181.
Step 2: IMP <=> Inosine. IMP + H2O <=> Inosine + Orthophosphate (R01126, EC 3.1.3.5). Catalysed by 5'/3'-nucleotidase: surE (HWD57_02370).
Step 3: From the substrate of step 1: AMP <=> Adenosine. AMP + H2O <=> Adenosine + Orthophosphate (R00183, EC 3.1.3.5). Catalysed by 5'/3'-nucleotidase: surE.
Step 4: Adenosine <=> Inosine. Adenosine + H2O <=> Inosine + Ammonia (R01560, EC 3.5.4.4). Catalysed by purine-nucleoside/S-methyl-5'-thioadenosine phosphorylase / adenosine deaminase: pgeF (HWD57_20785).
Step 5: Inosine <=> Hypoxanthine. Inosine + Orthophosphate <=> Hypoxanthine + alpha-D-Ribose 1-phosphate (R01863, EC 2.4.2.1). Catalysed by purine-nucleoside/S-methyl-5'-thioadenosine phosphorylase / adenosine deaminase: pgeF.
Step 6: Hypoxanthine <=> Xanthine. Reaction R01768 or R01769.
Step 7: Xanthine <=> Urate. Reaction R02103 or R02107.

## CDP-Abe biosynthesis, Glc-1P => CDP-Abe (module M01030, partly present)
Step 1: D-Glucose 1-phosphate <=> CDP-glucose. CTP + D-Glucose 1-phosphate <=> Diphosphate + CDP-glucose (R00956, EC 2.7.7.33). Catalysed by glucose-1-phosphate cytidylyltransferase: rfbF (HWD57_04915).
Step 2: CDP-glucose <=> CDP-4-dehydro-6-deoxy-D-glucose. CDP-glucose <=> CDP-4-dehydro-6-deoxy-D-glucose + H2O (R02426, EC 4.2.1.45). Catalysed by CDP-glucose 4,6-dehydratase: rfbG (HWD57_04920).
Step 3: CDP-4-dehydro-6-deoxy-D-glucose <=> CDP-4-dehydro-3,6-dideoxy-D-glucose. CDP-4-dehydro-3,6-dideoxy-D-glucose + NAD+ + H2O <=> CDP-4-dehydro-6-deoxy-D-glucose + NADH + H+ (R03391, EC 1.17.1.1). Catalysed by CDP-4-dehydro-6-deoxyglucose reductase, E1: rfbH (HWD57_04925). Alternatively: CDP-4-dehydro-3,6-dideoxy-D-glucose + NADP+ + H2O <=> CDP-4-dehydro-6-deoxy-D-glucose + NADPH + H+ (R03392, EC 1.17.1.1). Catalysed by CDP-4-dehydro-6-deoxyglucose reductase, E1: rfbH.
Step 4: CDP-4-dehydro-3,6-dideoxy-D-glucose <=> CDP-abequose. Reaction R08711.

## Ornithine-ammonia cycle (module M00978, partly present)
Step 1: Ammonia <=> L-Glutamine. ATP + L-Glutamate + Ammonia <=> ADP + Orthophosphate + L-Glutamine (R00253, EC 6.3.1.2). Catalysed by glutamine synthetase: glnA (HWD57_14555).
Step 2: L-Glutamine <=> Carbamoyl phosphate. 2 ATP + L-Glutamine + HCO3- + H2O <=> 2 ADP + Orthophosphate + L-Glutamate + Carbamoyl phosphate (R00575, EC 6.3.5.5). Catalysed by carbamoyl-phosphate synthase large subunit: carB (HWD57_05250); carbamoyl-phosphate synthase small subunit: carA (HWD57_05255).
